E. coli iJR904 (bioasp/meneco-pp): Oxidative Phosphorylation
Organism: an organism or community that the file does not name
41 reactions.
The model file names no subsystems; reactions are grouped by the subsystem or pathway that their identifiers have in BiGG, VMH, KEGG or MetaCyc, so a group may be only a fragment of its pathway.

1. Gamma-butyrobetainyl-CoA: carnitine CoA transferase, EC 2.8.3.21
   Gamma-butyrobetainyl-CoA + L-Carnitine <=> Gamma-butyrobetaine + L-Carnitinyl-CoA  (cytosol)

2. Carnitine-CoA racemase, EC 5.1.1
   L-Carnitinyl-CoA <=> D-carnitinyl-CoA  (cytosol)

3. Crotonobetainyl-CoA: carnitine CoA transferase, EC 2.8.3.21
   L-Carnitine + Crotonobetainyl-CoA <=> Crotonobetaine + L-Carnitinyl-CoA  (cytosol)

4. Carnityl-CoA dehydratse, EC 4.2.1.149
   L-Carnitinyl-CoA <=> H2O + Crotonobetainyl-CoA  (cytosol)

5. Crotonobetaine-CoA Ligase
   ATP C10H12N5O13P3 + CoA + Crotonobetaine => ADP C10H12N5O10P2 + Phosphate + Crotonobetainyl-CoA  (cytosol)

6. Carnitine-CoA Ligase
   ATP C10H12N5O13P3 + CoA + L-Carnitine => ADP C10H12N5O10P2 + L-Carnitinyl-CoA + Phosphate  (cytosol)

7. Cytochrome oxidase bd (ubiquinol-8: 2 protons) (periplasm)
   2 H+ [cytosol] + 0.5 O2 [cytosol] + Ubiquinol-8 [cytosol] => H2O [cytosol] + 2 H+ [periplasm] + Ubiquinone-8 [cytosol]

8. Cytochrome oxidase bo3 (ubiquinol-8: 4 protons) (periplasm)
   4 H+ [cytosol] + 0.5 O2 [cytosol] + Ubiquinol-8 [cytosol] => H2O [cytosol] + 4 H+ [periplasm] + Ubiquinone-8 [cytosol]

9. Formate dehydrogenase (quinone-8) (periplasm)
   2 H+ [cytosol] + Ubiquinone-8 [cytosol] + Formate [periplasm] => CO2 [periplasm] + H+ [periplasm] + Ubiquinol-8 [cytosol]

10. Glycerol-3-phosphate dehydrogenase (ubiquinone-8)
   Glycerol 3-phosphate + Ubiquinone-8 => Dihydroxyacetone phosphate + Ubiquinol-8  (cytosol)

11. Glucose dehydrogenase (ubiquinone-8 as acceptor) (periplasm)
   Ubiquinone-8 [cytosol] + glc-D [periplasm] + H2O [periplasm] => D-Gluconate [periplasm] + H+ [periplasm] + Ubiquinol-8 [cytosol]

12. Hydrogenase (ubiquinone-8: 2 protons) (periplasm)
   2 H+ [cytosol] + Hydrogen [cytosol] + Ubiquinone-8 [cytosol] => 2 H+ [periplasm] + Ubiquinol-8 [cytosol]

13. D-lactate dehydrogenase
   lac-D + Ubiquinone-8 => Pyruvate + Ubiquinol-8  (cytosol)

14. NADH dehydrogenase (ubiquinone-8 & 3 protons) (periplasm), EC 1.6.5.3
   4 H+ [cytosol] + NADH [cytosol] + Ubiquinone-8 [cytosol] => NAD+ [cytosol] + 3 H+ [periplasm] + Ubiquinol-8 [cytosol]

15. NADH dehydrogenase (ubiquinone-8 )
   H+ + NADH + Ubiquinone-8 => NAD+ + Ubiquinol-8  (cytosol)

16. NAD transhydrogenase, EC 1.6.1.1, 1.6.1.2, 1.6.1.3
   NAD+ + NADPH => NADP+ + NADH  (cytosol)

17. Quinol monooxygenase (Ubiquinol-8)
   2 O2 + Ubiquinol-8 => 2 H+ + 2 Superoxide anion + Ubiquinone-8  (cytosol)

18. Succinate dehydrogenase (irreversible)
   Ubiquinone-8 + Succinate => Fumarate + Ubiquinol-8  (cytosol)

19. NAD(P) transhydrogenase (periplasm), EC 1.6.1.1
   NADH [cytosol] + NADP+ [cytosol] + 2 H+ [periplasm] => 2 H+ [cytosol] + NADPH [cytosol] + NAD+ [cytosol]

20. Cytochrome oxidase bd (menaquinol-8: 2 protons) (periplasm)
   2 H+ [cytosol] + Menaquinol 8 [cytosol] + 0.5 O2 [cytosol] => Menaquinone 8 [cytosol] + H2O [cytosol] + 2 H+ [periplasm]

21. Formate Dehydrogenase (menaquinone-8) (periplasm)
   2 H+ [cytosol] + Menaquinone 8 [cytosol] + Formate [periplasm] => Menaquinol 8 [cytosol] + CO2 [periplasm] + H+ [periplasm]

22. Dimethyl sulfoxide reductase (Menaquinol 8)
   Dimethyl sulfoxide + Menaquinol 8 => Dimethyl sulfide + Menaquinone 8 + H2O  (cytosol)

23. Glycerol-3-phosphate dehydrogenase (menaquinone-8)
   Glycerol 3-phosphate + Menaquinone 8 => Menaquinol 8 + Dihydroxyacetone phosphate  (cytosol)

24. Dimethyl sulfoxide reductase (Menaquinol 8) (periplasm)
   Menaquinol 8 [cytosol] + Dimethyl sulfoxide [periplasm] => Dimethyl sulfide [periplasm] + Menaquinone 8 [cytosol] + H2O [periplasm]

25. Hydrogenase (menaquinone8: 2 protons) (periplasm)
   2 H+ [cytosol] + Hydrogen [cytosol] + Menaquinone 8 [cytosol] => Menaquinol 8 [cytosol] + 2 H+ [periplasm]

26. Nitrate reductase (Menaquinol-8) (periplasm)
   2 H+ [cytosol] + Menaquinol 8 [cytosol] + Nitrate [cytosol] => Nitrite [cytosol] + Menaquinone 8 [cytosol] + H2O [cytosol] + 2 H+ [periplasm]

27. NADH dehydrogenase (menaquinone-8 & 3 protons) (periplasm), EC 1.6.5.3
   4 H+ [cytosol] + Menaquinone 8 [cytosol] + NADH [cytosol] => Menaquinol 8 [cytosol] + NAD+ [cytosol] + 3 H+ [periplasm]

28. Quinol monooxygenase (menaquinol 8)
   Menaquinol 8 + 2 O2 => 2 H+ + Menaquinone 8 + 2 Superoxide anion  (cytosol)

29. NADPH Quinone Reductase (Menaquinone-8)
   H+ + Menaquinone 8 + NADPH => NADP+ + Menaquinol 8  (cytosol)

30. Trimethylamine N-oxide reductase (menaquinol 8)
   H+ + Menaquinol 8 + Trimethylamine N-oxide => Menaquinone 8 + H2O + Trimethylamine  (cytosol)

31. Trimethylamine N-oxide reductase (menaquinol 8) (periplasm)
   Menaquinol 8 [cytosol] + H+ [periplasm] + Trimethylamine N-oxide [periplasm] => Menaquinone 8 [cytosol] + Trimethylamine [periplasm] + H2O [periplasm]

32. Nitrite Reductase (NADH), EC 1.7.1.15, 1.7.1.4
   5 H+ + 3 NADH + Nitrite => 2 H2O + Ammonium + 3 NAD+  (cytosol)

33. Dimethyl sulfoxide reductase (Demethylmenaquinol 8)
   2-Demethylmenaquinol 8 + Dimethyl sulfoxide => Dimethyl sulfide + H2O + 2-Demethylmenaquinone 8  (cytosol)

34. Glycerol-3-phosphate dehydrogenase (demethylmenaquinone-8), EC 1.1.99.5
   2-Demethylmenaquinone 8 + Glycerol 3-phosphate => 2-Demethylmenaquinol 8 + Dihydroxyacetone phosphate  (cytosol)

35. Dimethyl sulfoxide reductase (Demethylmenaquinol 8) (periplasm)
   2-Demethylmenaquinol 8 [cytosol] + Dimethyl sulfoxide [periplasm] => Dimethyl sulfide [periplasm] + 2-Demethylmenaquinone 8 [cytosol] + H2O [periplasm]

36. Hydrogenase (Demethylmenaquinone-8: 2 protons) (periplasm), EC 1.18.99.1
   2-Demethylmenaquinone 8 [cytosol] + 2 H+ [cytosol] + Hydrogen [cytosol] => 2-Demethylmenaquinol 8 [cytosol] + 2 H+ [periplasm]

37. Trimethylamine N-oxide reductase (demethylmenaquinol 8)
   2-Demethylmenaquinol 8 + H+ + Trimethylamine N-oxide => H2O + Trimethylamine + 2-Demethylmenaquinone 8  (cytosol)

38. NADH dehydrogenase (demethylmenaquinone-8 & 3 protons) (periplasm), EC 1.6.5.3
   2-Demethylmenaquinone 8 [cytosol] + 4 H+ [cytosol] + NADH [cytosol] => 2-Demethylmenaquinol 8 [cytosol] + NAD+ [cytosol] + 3 H+ [periplasm]

39. Trimethylamine N-oxide reductase (demethylmenaquinol 8) (periplasm)
   2-Demethylmenaquinol 8 [cytosol] + H+ [periplasm] + Trimethylamine N-oxide [periplasm] => Trimethylamine [periplasm] + 2-Demethylmenaquinone 8 [cytosol] + H2O [periplasm]

40. NADH dehydrogenase (demethylmenaquinone-8 & 0 protons)
   2-Demethylmenaquinone 8 + H+ + NADH => 2-Demethylmenaquinol 8 + NAD+  (cytosol)

41. NADPH Quinone Reductase (2-Demethylmenaquinone-8)
   2-Demethylmenaquinone 8 + H+ + NADPH => 2-Demethylmenaquinol 8 + NADP+  (cytosol)